Mus musculus (SchroederLabWSU/ecMMU1868-TPS): Transport, extracellular (part 31 of 36)
Organism: Mus musculus
6163 reactions and 291 genes.

5239. Transport of L-Oleoylcarnitine
   L-Oleoylcarnitine [extracellular] => L-Oleoylcarnitine [cytoplasm]

5240. Transport of L-Oleoylcarnitine (reversible)
   L-Oleoylcarnitine [cytoplasm] => L-Oleoylcarnitine [extracellular]

5241. Xenobiotic transport
   Omeprazole [extracellular] => Omeprazole [cytoplasm]

5242. Xenobiotic transport (reversible)
   Omeprazole [cytoplasm] => Omeprazole [extracellular]

5243. Xenobiotic transport
   Naphthalene Epoxide [extracellular] => Naphthalene Epoxide [cytoplasm]

5244. Xenobiotic transport (reversible)
   Naphthalene Epoxide [cytoplasm] => Naphthalene Epoxide [extracellular]

5245. Transport of Orotidylic Acid
   Orotidine 5'-Phosphate [extracellular] => Orotidine 5'-Phosphate [cytoplasm]

5246. Transport of Orotidylic Acid (reversible)
   Orotidine 5'-Phosphate [cytoplasm] => Orotidine 5'-Phosphate [extracellular]

5247. Transport of 1-Alkyl 2-Acteylglycerol 3-Phosphocholine
   ATP [cytoplasm] + H2O [cytoplasm] + 1-Alkyl 2-Acteylglycerol 3-Phosphocholine [cytoplasm] + 0.44936 prot_Q3TN75 [cytoplasm] => ADP [cytoplasm] + H+ [cytoplasm] + 1-Alkyl 2-Acteylglycerol 3-Phosphocholine [extracellular] + Orthophosphate [cytoplasm]
   Genes: Abcb4

5248. 1-Alkyl 2-Acteylglycerol 3-Phosphocholine Transport, Vescicular
   1-Alkyl 2-Acteylglycerol 3-Phosphocholine [extracellular] => 1-Alkyl 2-Acteylglycerol 3-Phosphocholine [cytoplasm]

5249. Transport of 1-Alkyl 2-Acteylglycerol 3-Phosphocholine
   ATP [cytoplasm] + H2O [cytoplasm] + 1-Alkyl 2-Acteylglycerol 3-Phosphocholine [cytoplasm] + 5.01557 prot_Q8BPY1 [cytoplasm] => ADP [cytoplasm] + H+ [cytoplasm] + 1-Alkyl 2-Acteylglycerol 3-Phosphocholine [extracellular] + Orthophosphate [cytoplasm]
   Genes: Abca1

5250. Transport of 1-Alkyl 2-Acteylglycerol 3-Phosphocholine
   ATP [cytoplasm] + H2O [cytoplasm] + 1-Alkyl 2-Acteylglycerol 3-Phosphocholine [cytoplasm] + 0.216644 prot_A0A494B9Z8 [cytoplasm] => ADP [cytoplasm] + H+ [cytoplasm] + 1-Alkyl 2-Acteylglycerol 3-Phosphocholine [extracellular] + Orthophosphate [cytoplasm]
   Genes: Atp8b1

5251. Transport of 1-Alkyl 2-Acteylglycerol 3-Phosphocholine
   ATP [cytoplasm] + H2O [cytoplasm] + 1-Alkyl 2-Acteylglycerol 3-Phosphocholine [cytoplasm] + 0.429053 prot_E9Q114 [cytoplasm] => ADP [cytoplasm] + H+ [cytoplasm] + 1-Alkyl 2-Acteylglycerol 3-Phosphocholine [extracellular] + Orthophosphate [cytoplasm]
   Genes: Atp8b2

5252. Transport of 1-Alkyl 2-Acteylglycerol 3-Phosphocholine
   ATP [cytoplasm] + H2O [cytoplasm] + 1-Alkyl 2-Acteylglycerol 3-Phosphocholine [cytoplasm] + 0.486429 prot_A0A140LHF0 [cytoplasm] => ADP [cytoplasm] + H+ [cytoplasm] + 1-Alkyl 2-Acteylglycerol 3-Phosphocholine [extracellular] + Orthophosphate [cytoplasm]
   Genes: Atp10a

5253. Transport of 1-Docosahexenoylglycerophosphocholine (Delta 4, 7, 10, 13, 16, 19), Sn1-Lpc (22:6)
   ATP [cytoplasm] + H2O [cytoplasm] + 1-Docosahexenoylglycerophosphocholine (Delta 4, 7, 10, 13, 16, 19), Sn1-Lpc (22:6) [cytoplasm] + 0.44936 prot_Q3TN75 [cytoplasm] => ADP [cytoplasm] + H+ [cytoplasm] + 1-Docosahexenoylglycerophosphocholine (Delta 4, 7, 10, 13, 16, 19), Sn1-Lpc (22:6) [extracellular] + Orthophosphate [cytoplasm]
   Genes: Abcb4

5254. Transport of 1-Docosahexenoylglycerophosphocholine (Delta 4, 7, 10, 13, 16, 19), Sn1-Lpc (22:6), Vescicular
   1-Docosahexenoylglycerophosphocholine (Delta 4, 7, 10, 13, 16, 19), Sn1-Lpc (22:6) [extracellular] => 1-Docosahexenoylglycerophosphocholine (Delta 4, 7, 10, 13, 16, 19), Sn1-Lpc (22:6) [cytoplasm]

5255. Transport of 1-Docosahexenoylglycerophosphocholine (Delta 4, 7, 10, 13, 16, 19), Sn1-Lpc (22:6)
   ATP [cytoplasm] + H2O [cytoplasm] + 1-Docosahexenoylglycerophosphocholine (Delta 4, 7, 10, 13, 16, 19), Sn1-Lpc (22:6) [cytoplasm] + 5.01557 prot_Q8BPY1 [cytoplasm] => ADP [cytoplasm] + H+ [cytoplasm] + 1-Docosahexenoylglycerophosphocholine (Delta 4, 7, 10, 13, 16, 19), Sn1-Lpc (22:6) [extracellular] + Orthophosphate [cytoplasm]
   Genes: Abca1

5256. Transport of 1-Docosahexenoylglycerophosphocholine (Delta 4, 7, 10, 13, 16, 19), Sn1-Lpc (22:6)
   ATP [cytoplasm] + H2O [cytoplasm] + 1-Docosahexenoylglycerophosphocholine (Delta 4, 7, 10, 13, 16, 19), Sn1-Lpc (22:6) [cytoplasm] + 0.216644 prot_A0A494B9Z8 [cytoplasm] => ADP [cytoplasm] + H+ [cytoplasm] + 1-Docosahexenoylglycerophosphocholine (Delta 4, 7, 10, 13, 16, 19), Sn1-Lpc (22:6) [extracellular] + Orthophosphate [cytoplasm]
   Genes: Atp8b1

5257. Transport of 1-Docosahexenoylglycerophosphocholine (Delta 4, 7, 10, 13, 16, 19), Sn1-Lpc (22:6)
   ATP [cytoplasm] + H2O [cytoplasm] + 1-Docosahexenoylglycerophosphocholine (Delta 4, 7, 10, 13, 16, 19), Sn1-Lpc (22:6) [cytoplasm] + 0.429053 prot_E9Q114 [cytoplasm] => ADP [cytoplasm] + H+ [cytoplasm] + 1-Docosahexenoylglycerophosphocholine (Delta 4, 7, 10, 13, 16, 19), Sn1-Lpc (22:6) [extracellular] + Orthophosphate [cytoplasm]
   Genes: Atp8b2

5258. Transport of 1-Docosahexenoylglycerophosphocholine (Delta 4, 7, 10, 13, 16, 19), Sn1-Lpc (22:6)
   ATP [cytoplasm] + H2O [cytoplasm] + 1-Docosahexenoylglycerophosphocholine (Delta 4, 7, 10, 13, 16, 19), Sn1-Lpc (22:6) [cytoplasm] + 0.486429 prot_A0A140LHF0 [cytoplasm] => ADP [cytoplasm] + H+ [cytoplasm] + 1-Docosahexenoylglycerophosphocholine (Delta 4, 7, 10, 13, 16, 19), Sn1-Lpc (22:6) [extracellular] + Orthophosphate [cytoplasm]
   Genes: Atp10a

5259. Transport of 2-Linoleoylglycerophosphocholine
   ATP [cytoplasm] + H2O [cytoplasm] + 2-Linoleoylglycerophosphocholine [cytoplasm] + 0.44936 prot_Q3TN75 [cytoplasm] => ADP [cytoplasm] + H+ [cytoplasm] + 2-Linoleoylglycerophosphocholine [extracellular] + Orthophosphate [cytoplasm]
   Genes: Abcb4

5260. Transport of 2-Linoleoylglycerophosphocholine, Vescicular
   2-Linoleoylglycerophosphocholine [extracellular] => 2-Linoleoylglycerophosphocholine [cytoplasm]

5261. Transport of 2-Linoleoylglycerophosphocholine
   ATP [cytoplasm] + H2O [cytoplasm] + 2-Linoleoylglycerophosphocholine [cytoplasm] + 5.01557 prot_Q8BPY1 [cytoplasm] => ADP [cytoplasm] + H+ [cytoplasm] + 2-Linoleoylglycerophosphocholine [extracellular] + Orthophosphate [cytoplasm]
   Genes: Abca1

5262. Transport of 2-Linoleoylglycerophosphocholine
   ATP [cytoplasm] + H2O [cytoplasm] + 2-Linoleoylglycerophosphocholine [cytoplasm] + 0.216644 prot_A0A494B9Z8 [cytoplasm] => ADP [cytoplasm] + H+ [cytoplasm] + 2-Linoleoylglycerophosphocholine [extracellular] + Orthophosphate [cytoplasm]
   Genes: Atp8b1

5263. Transport of 2-Linoleoylglycerophosphocholine
   ATP [cytoplasm] + H2O [cytoplasm] + 2-Linoleoylglycerophosphocholine [cytoplasm] + 0.429053 prot_E9Q114 [cytoplasm] => ADP [cytoplasm] + H+ [cytoplasm] + 2-Linoleoylglycerophosphocholine [extracellular] + Orthophosphate [cytoplasm]
   Genes: Atp8b2

5264. Transport of 2-Linoleoylglycerophosphocholine
   ATP [cytoplasm] + H2O [cytoplasm] + 2-Linoleoylglycerophosphocholine [cytoplasm] + 0.486429 prot_A0A140LHF0 [cytoplasm] => ADP [cytoplasm] + H+ [cytoplasm] + 2-Linoleoylglycerophosphocholine [extracellular] + Orthophosphate [cytoplasm]
   Genes: Atp10a

5265. Transport of 2-Oleoylglycerophosphocholine
   ATP [cytoplasm] + H2O [cytoplasm] + 2-Oleoylglycerophosphocholine [cytoplasm] + 3.71671 prot_Q3TN75 [cytoplasm] => ADP [cytoplasm] + H+ [cytoplasm] + 2-Oleoylglycerophosphocholine [extracellular] + Orthophosphate [cytoplasm]
   Genes: Abcb4

5266. Transport of 2-Oleoylglycerophosphocholine, Vescicular
   2-Oleoylglycerophosphocholine [extracellular] => 2-Oleoylglycerophosphocholine [cytoplasm]

5267. Transport of 2-Oleoylglycerophosphocholine
   ATP [cytoplasm] + H2O [cytoplasm] + 2-Oleoylglycerophosphocholine [cytoplasm] + 35.1573 prot_Q8BPY1 [cytoplasm] => ADP [cytoplasm] + H+ [cytoplasm] + 2-Oleoylglycerophosphocholine [extracellular] + Orthophosphate [cytoplasm]
   Genes: Abca1

5268. Transport of 2-Oleoylglycerophosphocholine
   ATP [cytoplasm] + H2O [cytoplasm] + 2-Oleoylglycerophosphocholine [cytoplasm] + 0.347475 prot_A0A494B9Z8 [cytoplasm] => ADP [cytoplasm] + H+ [cytoplasm] + 2-Oleoylglycerophosphocholine [extracellular] + Orthophosphate [cytoplasm]
   Genes: Atp8b1

5269. Transport of 2-Oleoylglycerophosphocholine
   ATP [cytoplasm] + H2O [cytoplasm] + 2-Oleoylglycerophosphocholine [cytoplasm] + 0.0348639 prot_E9Q114 [cytoplasm] => ADP [cytoplasm] + H+ [cytoplasm] + 2-Oleoylglycerophosphocholine [extracellular] + Orthophosphate [cytoplasm]
   Genes: Atp8b2

5270. Transport of 2-Oleoylglycerophosphocholine
   ATP [cytoplasm] + H2O [cytoplasm] + 2-Oleoylglycerophosphocholine [cytoplasm] + 22.2236 prot_A0A140LHF0 [cytoplasm] => ADP [cytoplasm] + H+ [cytoplasm] + 2-Oleoylglycerophosphocholine [extracellular] + Orthophosphate [cytoplasm]
   Genes: Atp10a

5271. Transport of 2-Palmitoylglycerophosphocholine
   2-Palmitoylglycerophosphocholine [extracellular] => 2-Palmitoylglycerophosphocholine [cytoplasm]

5272. Transport of 2-Palmitoylglycerophosphocholine (reversible)
   2-Palmitoylglycerophosphocholine [cytoplasm] => 2-Palmitoylglycerophosphocholine [extracellular]

5273. Transport of 2-Stearoylglycerophosphocholine
   ATP [cytoplasm] + H2O [cytoplasm] + 2-Stearoylglycerophosphocholine [cytoplasm] + 0.44936 prot_Q3TN75 [cytoplasm] => ADP [cytoplasm] + H+ [cytoplasm] + 2-Stearoylglycerophosphocholine [extracellular] + Orthophosphate [cytoplasm]
   Genes: Abcb4

5274. Transport of 2-Stearoylglycerophosphocholine, Vescicular
   2-Stearoylglycerophosphocholine [extracellular] => 2-Stearoylglycerophosphocholine [cytoplasm]

5275. Transport of 2-Stearoylglycerophosphocholine
   ATP [cytoplasm] + H2O [cytoplasm] + 2-Stearoylglycerophosphocholine [cytoplasm] + 5.01557 prot_Q8BPY1 [cytoplasm] => ADP [cytoplasm] + H+ [cytoplasm] + 2-Stearoylglycerophosphocholine [extracellular] + Orthophosphate [cytoplasm]
   Genes: Abca1

5276. Transport of 2-Stearoylglycerophosphocholine
   ATP [cytoplasm] + H2O [cytoplasm] + 2-Stearoylglycerophosphocholine [cytoplasm] + 0.216644 prot_A0A494B9Z8 [cytoplasm] => ADP [cytoplasm] + H+ [cytoplasm] + 2-Stearoylglycerophosphocholine [extracellular] + Orthophosphate [cytoplasm]
   Genes: Atp8b1

5277. Transport of 2-Stearoylglycerophosphocholine
   ATP [cytoplasm] + H2O [cytoplasm] + 2-Stearoylglycerophosphocholine [cytoplasm] + 0.429053 prot_E9Q114 [cytoplasm] => ADP [cytoplasm] + H+ [cytoplasm] + 2-Stearoylglycerophosphocholine [extracellular] + Orthophosphate [cytoplasm]
   Genes: Atp8b2

5278. Transport of 2-Stearoylglycerophosphocholine
   ATP [cytoplasm] + H2O [cytoplasm] + 2-Stearoylglycerophosphocholine [cytoplasm] + 0.486429 prot_A0A140LHF0 [cytoplasm] => ADP [cytoplasm] + H+ [cytoplasm] + 2-Stearoylglycerophosphocholine [extracellular] + Orthophosphate [cytoplasm]
   Genes: Atp10a

5279. Transport of 1-Arachidonoyl-Glycero-3-Phosphocholine
   ATP [cytoplasm] + H2O [cytoplasm] + 1-Arachidonoyl-Glycero-3-Phosphocholine [cytoplasm] + 1.76572 prot_Q3TN75 [cytoplasm] => ADP [cytoplasm] + H+ [cytoplasm] + 1-Arachidonoyl-Glycero-3-Phosphocholine [extracellular] + Orthophosphate [cytoplasm]
   Genes: Abcb4

5280. Transport of 1-Arachidonoyl-Glycero-3-Phosphocholine, Vescicular
   1-Arachidonoyl-Glycero-3-Phosphocholine [extracellular] => 1-Arachidonoyl-Glycero-3-Phosphocholine [cytoplasm]

5281. Transport of 1-Arachidonoyl-Glycero-3-Phosphocholine
   ATP [cytoplasm] + H2O [cytoplasm] + 1-Arachidonoyl-Glycero-3-Phosphocholine [cytoplasm] + 19.4749 prot_Q8BPY1 [cytoplasm] => ADP [cytoplasm] + H+ [cytoplasm] + 1-Arachidonoyl-Glycero-3-Phosphocholine [extracellular] + Orthophosphate [cytoplasm]
   Genes: Abca1

5282. Transport of 1-Arachidonoyl-Glycero-3-Phosphocholine
   ATP [cytoplasm] + H2O [cytoplasm] + 1-Arachidonoyl-Glycero-3-Phosphocholine [cytoplasm] + 0.201567 prot_A0A494B9Z8 [cytoplasm] => ADP [cytoplasm] + H+ [cytoplasm] + 1-Arachidonoyl-Glycero-3-Phosphocholine [extracellular] + Orthophosphate [cytoplasm]
   Genes: Atp8b1

5283. Transport of 1-Arachidonoyl-Glycero-3-Phosphocholine
   ATP [cytoplasm] + H2O [cytoplasm] + 1-Arachidonoyl-Glycero-3-Phosphocholine [cytoplasm] + 0.0149689 prot_E9Q114 [cytoplasm] => ADP [cytoplasm] + H+ [cytoplasm] + 1-Arachidonoyl-Glycero-3-Phosphocholine [extracellular] + Orthophosphate [cytoplasm]
   Genes: Atp8b2

5284. Transport of 1-Arachidonoyl-Glycero-3-Phosphocholine
   ATP [cytoplasm] + H2O [cytoplasm] + 1-Arachidonoyl-Glycero-3-Phosphocholine [cytoplasm] + 10.8387 prot_A0A140LHF0 [cytoplasm] => ADP [cytoplasm] + H+ [cytoplasm] + 1-Arachidonoyl-Glycero-3-Phosphocholine [extracellular] + Orthophosphate [cytoplasm]
   Genes: Atp10a

5285. Transport of 1-Docosahexaenoylglycerophosphocholine
   ATP [cytoplasm] + H2O [cytoplasm] + 1-Docosahexaenoylglycerophosphocholine [cytoplasm] + 0.44936 prot_Q3TN75 [cytoplasm] => ADP [cytoplasm] + H+ [cytoplasm] + 1-Docosahexaenoylglycerophosphocholine [extracellular] + Orthophosphate [cytoplasm]
   Genes: Abcb4

5286. Transport of 1-Docosahexaenoylglycerophosphocholine, Vescicular
   1-Docosahexaenoylglycerophosphocholine [extracellular] => 1-Docosahexaenoylglycerophosphocholine [cytoplasm]

5287. Transport of 1-Docosahexaenoylglycerophosphocholine
   ATP [cytoplasm] + H2O [cytoplasm] + 1-Docosahexaenoylglycerophosphocholine [cytoplasm] + 5.01557 prot_Q8BPY1 [cytoplasm] => ADP [cytoplasm] + H+ [cytoplasm] + 1-Docosahexaenoylglycerophosphocholine [extracellular] + Orthophosphate [cytoplasm]
   Genes: Abca1

5288. Transport of 1-Docosahexaenoylglycerophosphocholine
   ATP [cytoplasm] + H2O [cytoplasm] + 1-Docosahexaenoylglycerophosphocholine [cytoplasm] + 0.216644 prot_A0A494B9Z8 [cytoplasm] => ADP [cytoplasm] + H+ [cytoplasm] + 1-Docosahexaenoylglycerophosphocholine [extracellular] + Orthophosphate [cytoplasm]
   Genes: Atp8b1

5289. Transport of 1-Docosahexaenoylglycerophosphocholine
   ATP [cytoplasm] + H2O [cytoplasm] + 1-Docosahexaenoylglycerophosphocholine [cytoplasm] + 0.429053 prot_E9Q114 [cytoplasm] => ADP [cytoplasm] + H+ [cytoplasm] + 1-Docosahexaenoylglycerophosphocholine [extracellular] + Orthophosphate [cytoplasm]
   Genes: Atp8b2

5290. Transport of 1-Docosahexaenoylglycerophosphocholine
   ATP [cytoplasm] + H2O [cytoplasm] + 1-Docosahexaenoylglycerophosphocholine [cytoplasm] + 0.486429 prot_A0A140LHF0 [cytoplasm] => ADP [cytoplasm] + H+ [cytoplasm] + 1-Docosahexaenoylglycerophosphocholine [extracellular] + Orthophosphate [cytoplasm]
   Genes: Atp10a

5291. Transport of 1-Eicosadienoylglycerophosphocholine (Delta 11, 14)
   ATP [cytoplasm] + H2O [cytoplasm] + 1-Eicosadienoylglycerophosphocholine (Delta 11,14) [cytoplasm] + 0.44936 prot_Q3TN75 [cytoplasm] => ADP [cytoplasm] + H+ [cytoplasm] + 1-Eicosadienoylglycerophosphocholine (Delta 11,14) [extracellular] + Orthophosphate [cytoplasm]
   Genes: Abcb4

5292. Transport of 1-Eicosadienoylglycerophosphocholine (Delta 11, 14), Vescicular
   1-Eicosadienoylglycerophosphocholine (Delta 11,14) [extracellular] => 1-Eicosadienoylglycerophosphocholine (Delta 11,14) [cytoplasm]

5293. Transport of 1-Eicosadienoylglycerophosphocholine (Delta 11, 14)
   ATP [cytoplasm] + H2O [cytoplasm] + 1-Eicosadienoylglycerophosphocholine (Delta 11,14) [cytoplasm] + 5.01557 prot_Q8BPY1 [cytoplasm] => ADP [cytoplasm] + H+ [cytoplasm] + 1-Eicosadienoylglycerophosphocholine (Delta 11,14) [extracellular] + Orthophosphate [cytoplasm]
   Genes: Abca1

5294. Transport of 1-Eicosadienoylglycerophosphocholine (Delta 11, 14)
   ATP [cytoplasm] + H2O [cytoplasm] + 1-Eicosadienoylglycerophosphocholine (Delta 11,14) [cytoplasm] + 0.216644 prot_A0A494B9Z8 [cytoplasm] => ADP [cytoplasm] + H+ [cytoplasm] + 1-Eicosadienoylglycerophosphocholine (Delta 11,14) [extracellular] + Orthophosphate [cytoplasm]
   Genes: Atp8b1

5295. Transport of 1-Eicosadienoylglycerophosphocholine (Delta 11, 14)
   ATP [cytoplasm] + H2O [cytoplasm] + 1-Eicosadienoylglycerophosphocholine (Delta 11,14) [cytoplasm] + 0.429053 prot_E9Q114 [cytoplasm] => ADP [cytoplasm] + H+ [cytoplasm] + 1-Eicosadienoylglycerophosphocholine (Delta 11,14) [extracellular] + Orthophosphate [cytoplasm]
   Genes: Atp8b2

5296. Transport of 1-Eicosadienoylglycerophosphocholine (Delta 11, 14)
   ATP [cytoplasm] + H2O [cytoplasm] + 1-Eicosadienoylglycerophosphocholine (Delta 11,14) [cytoplasm] + 0.486429 prot_A0A140LHF0 [cytoplasm] => ADP [cytoplasm] + H+ [cytoplasm] + 1-Eicosadienoylglycerophosphocholine (Delta 11,14) [extracellular] + Orthophosphate [cytoplasm]
   Genes: Atp10a

5297. Transport of 1-Eicosatrienoylglycerophosphocholine (Delta 11, 14, 17)
   ATP [cytoplasm] + H2O [cytoplasm] + 1-Eicosatrienoylglycerophosphocholine (Delta 11, 14, 17) [cytoplasm] + 0.44936 prot_Q3TN75 [cytoplasm] => ADP [cytoplasm] + H+ [cytoplasm] + 1-Eicosatrienoylglycerophosphocholine (Delta 11, 14, 17) [extracellular] + Orthophosphate [cytoplasm]
   Genes: Abcb4

5298. Transport of 1-Eicosatrienoylglycerophosphocholine (Delta 11, 14, 17), Vescicular
   1-Eicosatrienoylglycerophosphocholine (Delta 11, 14, 17) [extracellular] => 1-Eicosatrienoylglycerophosphocholine (Delta 11, 14, 17) [cytoplasm]

5299. Transport of 1-Eicosatrienoylglycerophosphocholine (Delta 11, 14, 17)
   ATP [cytoplasm] + H2O [cytoplasm] + 1-Eicosatrienoylglycerophosphocholine (Delta 11, 14, 17) [cytoplasm] + 5.01557 prot_Q8BPY1 [cytoplasm] => ADP [cytoplasm] + H+ [cytoplasm] + 1-Eicosatrienoylglycerophosphocholine (Delta 11, 14, 17) [extracellular] + Orthophosphate [cytoplasm]
   Genes: Abca1

5300. Transport of 1-Eicosatrienoylglycerophosphocholine (Delta 11, 14, 17)
   ATP [cytoplasm] + H2O [cytoplasm] + 1-Eicosatrienoylglycerophosphocholine (Delta 11, 14, 17) [cytoplasm] + 0.216644 prot_A0A494B9Z8 [cytoplasm] => ADP [cytoplasm] + H+ [cytoplasm] + 1-Eicosatrienoylglycerophosphocholine (Delta 11, 14, 17) [extracellular] + Orthophosphate [cytoplasm]
   Genes: Atp8b1

5301. Transport of 1-Eicosatrienoylglycerophosphocholine (Delta 11, 14, 17)
   ATP [cytoplasm] + H2O [cytoplasm] + 1-Eicosatrienoylglycerophosphocholine (Delta 11, 14, 17) [cytoplasm] + 0.429053 prot_E9Q114 [cytoplasm] => ADP [cytoplasm] + H+ [cytoplasm] + 1-Eicosatrienoylglycerophosphocholine (Delta 11, 14, 17) [extracellular] + Orthophosphate [cytoplasm]
   Genes: Atp8b2

5302. Transport of 1-Eicosatrienoylglycerophosphocholine (Delta 11, 14, 17)
   ATP [cytoplasm] + H2O [cytoplasm] + 1-Eicosatrienoylglycerophosphocholine (Delta 11, 14, 17) [cytoplasm] + 0.486429 prot_A0A140LHF0 [cytoplasm] => ADP [cytoplasm] + H+ [cytoplasm] + 1-Eicosatrienoylglycerophosphocholine (Delta 11, 14, 17) [extracellular] + Orthophosphate [cytoplasm]
   Genes: Atp10a

5303. Transport of 1-Heptadecanoylglycerophosphocholine
   ATP [cytoplasm] + H2O [cytoplasm] + 1-Heptadecanoylglycerophosphocholine [cytoplasm] + 5.25585 prot_Q3TN75 [cytoplasm] => ADP [cytoplasm] + H+ [cytoplasm] + 1-Heptadecanoylglycerophosphocholine [extracellular] + Orthophosphate [cytoplasm]
   Genes: Abcb4

5304. Transport of 1-Heptadecanoylglycerophosphocholine, Vescicular
   1-Heptadecanoylglycerophosphocholine [extracellular] => 1-Heptadecanoylglycerophosphocholine [cytoplasm]

5305. Transport of 1-Heptadecanoylglycerophosphocholine
   ATP [cytoplasm] + H2O [cytoplasm] + 1-Heptadecanoylglycerophosphocholine [cytoplasm] + 39.5797 prot_Q8BPY1 [cytoplasm] => ADP [cytoplasm] + H+ [cytoplasm] + 1-Heptadecanoylglycerophosphocholine [extracellular] + Orthophosphate [cytoplasm]
   Genes: Abca1

5306. Transport of 1-Heptadecanoylglycerophosphocholine
   ATP [cytoplasm] + H2O [cytoplasm] + 1-Heptadecanoylglycerophosphocholine [cytoplasm] + 0.358538 prot_A0A494B9Z8 [cytoplasm] => ADP [cytoplasm] + H+ [cytoplasm] + 1-Heptadecanoylglycerophosphocholine [extracellular] + Orthophosphate [cytoplasm]
   Genes: Atp8b1

5307. Transport of 1-Heptadecanoylglycerophosphocholine
   ATP [cytoplasm] + H2O [cytoplasm] + 1-Heptadecanoylglycerophosphocholine [cytoplasm] + 0.0306801 prot_E9Q114 [cytoplasm] => ADP [cytoplasm] + H+ [cytoplasm] + 1-Heptadecanoylglycerophosphocholine [extracellular] + Orthophosphate [cytoplasm]
   Genes: Atp8b2

5308. Transport of 1-Heptadecanoylglycerophosphocholine
   ATP [cytoplasm] + H2O [cytoplasm] + 1-Heptadecanoylglycerophosphocholine [cytoplasm] + 31.3017 prot_A0A140LHF0 [cytoplasm] => ADP [cytoplasm] + H+ [cytoplasm] + 1-Heptadecanoylglycerophosphocholine [extracellular] + Orthophosphate [cytoplasm]
   Genes: Atp10a

5309. Transport of 1-Linoleoylglycerophosphocholine (Delta 9, 12)
   ATP [cytoplasm] + H2O [cytoplasm] + 1-Linoleoylglycerophosphocholine (Delta 9,12) [cytoplasm] + 0.44936 prot_Q3TN75 [cytoplasm] => ADP [cytoplasm] + H+ [cytoplasm] + 1-Linoleoylglycerophosphocholine (Delta 9,12) [extracellular] + Orthophosphate [cytoplasm]
   Genes: Abcb4

5310. Transport of 1-Linoleoylglycerophosphocholine (Delta 9, 12), Vescicular
   1-Linoleoylglycerophosphocholine (Delta 9,12) [extracellular] => 1-Linoleoylglycerophosphocholine (Delta 9,12) [cytoplasm]

5311. Transport of 1-Linoleoylglycerophosphocholine (Delta 9, 12)
   ATP [cytoplasm] + H2O [cytoplasm] + 1-Linoleoylglycerophosphocholine (Delta 9,12) [cytoplasm] + 5.01557 prot_Q8BPY1 [cytoplasm] => ADP [cytoplasm] + H+ [cytoplasm] + 1-Linoleoylglycerophosphocholine (Delta 9,12) [extracellular] + Orthophosphate [cytoplasm]
   Genes: Abca1

5312. Transport of 1-Linoleoylglycerophosphocholine (Delta 9, 12)
   ATP [cytoplasm] + H2O [cytoplasm] + 1-Linoleoylglycerophosphocholine (Delta 9,12) [cytoplasm] + 0.216644 prot_A0A494B9Z8 [cytoplasm] => ADP [cytoplasm] + H+ [cytoplasm] + 1-Linoleoylglycerophosphocholine (Delta 9,12) [extracellular] + Orthophosphate [cytoplasm]
   Genes: Atp8b1

5313. Transport of 1-Linoleoylglycerophosphocholine (Delta 9, 12)
   ATP [cytoplasm] + H2O [cytoplasm] + 1-Linoleoylglycerophosphocholine (Delta 9,12) [cytoplasm] + 0.429053 prot_E9Q114 [cytoplasm] => ADP [cytoplasm] + H+ [cytoplasm] + 1-Linoleoylglycerophosphocholine (Delta 9,12) [extracellular] + Orthophosphate [cytoplasm]
   Genes: Atp8b2

5314. Transport of 1-Linoleoylglycerophosphocholine (Delta 9, 12)
   ATP [cytoplasm] + H2O [cytoplasm] + 1-Linoleoylglycerophosphocholine (Delta 9,12) [cytoplasm] + 0.486429 prot_A0A140LHF0 [cytoplasm] => ADP [cytoplasm] + H+ [cytoplasm] + 1-Linoleoylglycerophosphocholine (Delta 9,12) [extracellular] + Orthophosphate [cytoplasm]
   Genes: Atp10a

5315. Transport of 1-Myristoylglycerophosphocholine
   ATP [cytoplasm] + H2O [cytoplasm] + 1-Myristoylglycerophosphocholine [cytoplasm] + 5.43956 prot_Q3TN75 [cytoplasm] => ADP [cytoplasm] + H+ [cytoplasm] + 1-Myristoylglycerophosphocholine [extracellular] + Orthophosphate [cytoplasm]
   Genes: Abcb4

5316. Transport of 1-Myristoylglycerophosphocholine, Vescicular
   1-Myristoylglycerophosphocholine [extracellular] => 1-Myristoylglycerophosphocholine [cytoplasm]

5317. Transport of 1-Myristoylglycerophosphocholine
   ATP [cytoplasm] + H2O [cytoplasm] + 1-Myristoylglycerophosphocholine [cytoplasm] + 37.1154 prot_Q8BPY1 [cytoplasm] => ADP [cytoplasm] + H+ [cytoplasm] + 1-Myristoylglycerophosphocholine [extracellular] + Orthophosphate [cytoplasm]
   Genes: Abca1

5318. Transport of 1-Myristoylglycerophosphocholine
   ATP [cytoplasm] + H2O [cytoplasm] + 1-Myristoylglycerophosphocholine [cytoplasm] + 0.349585 prot_A0A494B9Z8 [cytoplasm] => ADP [cytoplasm] + H+ [cytoplasm] + 1-Myristoylglycerophosphocholine [extracellular] + Orthophosphate [cytoplasm]
   Genes: Atp8b1

5319. Transport of 1-Myristoylglycerophosphocholine
   ATP [cytoplasm] + H2O [cytoplasm] + 1-Myristoylglycerophosphocholine [cytoplasm] + 0.0280931 prot_E9Q114 [cytoplasm] => ADP [cytoplasm] + H+ [cytoplasm] + 1-Myristoylglycerophosphocholine [extracellular] + Orthophosphate [cytoplasm]
   Genes: Atp8b2

5320. Transport of 1-Myristoylglycerophosphocholine
   ATP [cytoplasm] + H2O [cytoplasm] + 1-Myristoylglycerophosphocholine [cytoplasm] + 32.1519 prot_A0A140LHF0 [cytoplasm] => ADP [cytoplasm] + H+ [cytoplasm] + 1-Myristoylglycerophosphocholine [extracellular] + Orthophosphate [cytoplasm]
   Genes: Atp10a

5321. Transport of 1-Pentadecanoylglycerophosphocholine, Sn1-Lpc (15:0)
   ATP [cytoplasm] + H2O [cytoplasm] + Lysophosphatidylcholine pool, average acyl composition [cytoplasm] + 0.44936 prot_Q3TN75 [cytoplasm] => ADP [cytoplasm] + H+ [cytoplasm] + Lysophosphatidylcholine pool, average acyl composition [extracellular] + Orthophosphate [cytoplasm]
   Genes: Abcb4

5322. Transport of 1-Pentadecanoylglycerophosphocholine, Sn1-Lpc (15:0), Vescicular
   Lysophosphatidylcholine pool, average acyl composition [extracellular] => Lysophosphatidylcholine pool, average acyl composition [cytoplasm]

5323. Transport of 1-Pentadecanoylglycerophosphocholine, Sn1-Lpc (15:0)
   ATP [cytoplasm] + H2O [cytoplasm] + Lysophosphatidylcholine pool, average acyl composition [cytoplasm] + 5.01557 prot_Q8BPY1 [cytoplasm] => ADP [cytoplasm] + H+ [cytoplasm] + Lysophosphatidylcholine pool, average acyl composition [extracellular] + Orthophosphate [cytoplasm]
   Genes: Abca1

5324. Transport of 1-Pentadecanoylglycerophosphocholine, Sn1-Lpc (15:0)
   ATP [cytoplasm] + H2O [cytoplasm] + Lysophosphatidylcholine pool, average acyl composition [cytoplasm] + 0.216644 prot_A0A494B9Z8 [cytoplasm] => ADP [cytoplasm] + H+ [cytoplasm] + Lysophosphatidylcholine pool, average acyl composition [extracellular] + Orthophosphate [cytoplasm]
   Genes: Atp8b1

5325. Transport of 1-Pentadecanoylglycerophosphocholine, Sn1-Lpc (15:0)
   ATP [cytoplasm] + H2O [cytoplasm] + Lysophosphatidylcholine pool, average acyl composition [cytoplasm] + 0.429053 prot_E9Q114 [cytoplasm] => ADP [cytoplasm] + H+ [cytoplasm] + Lysophosphatidylcholine pool, average acyl composition [extracellular] + Orthophosphate [cytoplasm]
   Genes: Atp8b2

5326. Transport of 1-Pentadecanoylglycerophosphocholine, Sn1-Lpc (15:0)
   ATP [cytoplasm] + H2O [cytoplasm] + Lysophosphatidylcholine pool, average acyl composition [cytoplasm] + 0.486429 prot_A0A140LHF0 [cytoplasm] => ADP [cytoplasm] + H+ [cytoplasm] + Lysophosphatidylcholine pool, average acyl composition [extracellular] + Orthophosphate [cytoplasm]
   Genes: Atp10a

5327. Transport of 1-Octadeca-Trienoylglycerophosphocholine, Sn1-Lpc (18:3, Delta 6, 9, 12)
   ATP [cytoplasm] + H2O [cytoplasm] + 1-Octadeca-Trienoylglycerophosphocholine, Sn1-Lpc (18:3, Delta 6, 9, 12) [cytoplasm] + 0.44936 prot_Q3TN75 [cytoplasm] => ADP [cytoplasm] + H+ [cytoplasm] + 1-Octadeca-Trienoylglycerophosphocholine, Sn1-Lpc (18:3, Delta 6, 9, 12) [extracellular] + Orthophosphate [cytoplasm]
   Genes: Abcb4

5328. Transport of 1-Octadeca-Trienoylglycerophosphocholine, Sn1-Lpc (18:3, Delta 6, 9, 12), Vescicular
   1-Octadeca-Trienoylglycerophosphocholine, Sn1-Lpc (18:3, Delta 6, 9, 12) [extracellular] => 1-Octadeca-Trienoylglycerophosphocholine, Sn1-Lpc (18:3, Delta 6, 9, 12) [cytoplasm]

5329. Transport of 1-Octadeca-Trienoylglycerophosphocholine, Sn1-Lpc (18:3, Delta 6, 9, 12)
   ATP [cytoplasm] + H2O [cytoplasm] + 1-Octadeca-Trienoylglycerophosphocholine, Sn1-Lpc (18:3, Delta 6, 9, 12) [cytoplasm] + 5.01557 prot_Q8BPY1 [cytoplasm] => ADP [cytoplasm] + H+ [cytoplasm] + 1-Octadeca-Trienoylglycerophosphocholine, Sn1-Lpc (18:3, Delta 6, 9, 12) [extracellular] + Orthophosphate [cytoplasm]
   Genes: Abca1

5330. Transport of 1-Octadeca-Trienoylglycerophosphocholine, Sn1-Lpc (18:3, Delta 6, 9, 12)
   ATP [cytoplasm] + H2O [cytoplasm] + 1-Octadeca-Trienoylglycerophosphocholine, Sn1-Lpc (18:3, Delta 6, 9, 12) [cytoplasm] + 0.216644 prot_A0A494B9Z8 [cytoplasm] => ADP [cytoplasm] + H+ [cytoplasm] + 1-Octadeca-Trienoylglycerophosphocholine, Sn1-Lpc (18:3, Delta 6, 9, 12) [extracellular] + Orthophosphate [cytoplasm]
   Genes: Atp8b1

5331. Transport of 1-Octadeca-Trienoylglycerophosphocholine, Sn1-Lpc (18:3, Delta 6, 9, 12)
   ATP [cytoplasm] + H2O [cytoplasm] + 1-Octadeca-Trienoylglycerophosphocholine, Sn1-Lpc (18:3, Delta 6, 9, 12) [cytoplasm] + 0.429053 prot_E9Q114 [cytoplasm] => ADP [cytoplasm] + H+ [cytoplasm] + 1-Octadeca-Trienoylglycerophosphocholine, Sn1-Lpc (18:3, Delta 6, 9, 12) [extracellular] + Orthophosphate [cytoplasm]
   Genes: Atp8b2

5332. Transport of 1-Octadeca-Trienoylglycerophosphocholine, Sn1-Lpc (18:3, Delta 6, 9, 12)
   ATP [cytoplasm] + H2O [cytoplasm] + 1-Octadeca-Trienoylglycerophosphocholine, Sn1-Lpc (18:3, Delta 6, 9, 12) [cytoplasm] + 0.486429 prot_A0A140LHF0 [cytoplasm] => ADP [cytoplasm] + H+ [cytoplasm] + 1-Octadeca-Trienoylglycerophosphocholine, Sn1-Lpc (18:3, Delta 6, 9, 12) [extracellular] + Orthophosphate [cytoplasm]
   Genes: Atp10a

5333. Transport of 1-Octadeca-Trienoylglycerophosphocholine, Sn1-Lpc (18:3, Delta 9, 12, 15)
   ATP [cytoplasm] + H2O [cytoplasm] + 1-Octadeca-Trienoylglycerophosphocholine, Sn1-Lpc (18:3, Delta 9, 12, 15) [cytoplasm] + 0.44936 prot_Q3TN75 [cytoplasm] => ADP [cytoplasm] + H+ [cytoplasm] + 1-Octadeca-Trienoylglycerophosphocholine, Sn1-Lpc (18:3, Delta 9, 12, 15) [extracellular] + Orthophosphate [cytoplasm]
   Genes: Abcb4

5334. Transport of 1-Octadeca-Trienoylglycerophosphocholine, Sn1-Lpc (18:3, Delta 9, 12, 15), Vescicular
   1-Octadeca-Trienoylglycerophosphocholine, Sn1-Lpc (18:3, Delta 9, 12, 15) [extracellular] => 1-Octadeca-Trienoylglycerophosphocholine, Sn1-Lpc (18:3, Delta 9, 12, 15) [cytoplasm]

5335. Transport of 1-Octadeca-Trienoylglycerophosphocholine, Sn1-Lpc (18:3, Delta 9, 12, 15)
   ATP [cytoplasm] + H2O [cytoplasm] + 1-Octadeca-Trienoylglycerophosphocholine, Sn1-Lpc (18:3, Delta 9, 12, 15) [cytoplasm] + 5.01557 prot_Q8BPY1 [cytoplasm] => ADP [cytoplasm] + H+ [cytoplasm] + 1-Octadeca-Trienoylglycerophosphocholine, Sn1-Lpc (18:3, Delta 9, 12, 15) [extracellular] + Orthophosphate [cytoplasm]
   Genes: Abca1

5336. Transport of 1-Octadeca-Trienoylglycerophosphocholine, Sn1-Lpc (18:3, Delta 9, 12, 15)
   ATP [cytoplasm] + H2O [cytoplasm] + 1-Octadeca-Trienoylglycerophosphocholine, Sn1-Lpc (18:3, Delta 9, 12, 15) [cytoplasm] + 0.216644 prot_A0A494B9Z8 [cytoplasm] => ADP [cytoplasm] + H+ [cytoplasm] + 1-Octadeca-Trienoylglycerophosphocholine, Sn1-Lpc (18:3, Delta 9, 12, 15) [extracellular] + Orthophosphate [cytoplasm]
   Genes: Atp8b1

5337. Transport of 1-Octadeca-Trienoylglycerophosphocholine, Sn1-Lpc (18:3, Delta 9, 12, 15)
   ATP [cytoplasm] + H2O [cytoplasm] + 1-Octadeca-Trienoylglycerophosphocholine, Sn1-Lpc (18:3, Delta 9, 12, 15) [cytoplasm] + 0.429053 prot_E9Q114 [cytoplasm] => ADP [cytoplasm] + H+ [cytoplasm] + 1-Octadeca-Trienoylglycerophosphocholine, Sn1-Lpc (18:3, Delta 9, 12, 15) [extracellular] + Orthophosphate [cytoplasm]
   Genes: Atp8b2

5338. Transport of 1-Octadeca-Trienoylglycerophosphocholine, Sn1-Lpc (18:3, Delta 9, 12, 15)
   ATP [cytoplasm] + H2O [cytoplasm] + 1-Octadeca-Trienoylglycerophosphocholine, Sn1-Lpc (18:3, Delta 9, 12, 15) [cytoplasm] + 0.486429 prot_A0A140LHF0 [cytoplasm] => ADP [cytoplasm] + H+ [cytoplasm] + 1-Octadeca-Trienoylglycerophosphocholine, Sn1-Lpc (18:3, Delta 9, 12, 15) [extracellular] + Orthophosphate [cytoplasm]
   Genes: Atp10a

5339. Transport of 1-NoNADecanoylglycerophosphocholine, Sn1-Lpc (19:0)
   ATP [cytoplasm] + H2O [cytoplasm] + 1-Nonadecanoylglycerophosphocholine, Sn1-Lpc (19:0) [cytoplasm] + 0.44936 prot_Q3TN75 [cytoplasm] => ADP [cytoplasm] + H+ [cytoplasm] + 1-Nonadecanoylglycerophosphocholine, Sn1-Lpc (19:0) [extracellular] + Orthophosphate [cytoplasm]
   Genes: Abcb4

5340. Transport of 1-NoNADecanoylglycerophosphocholine, Sn1-Lpc (19:0), Vescicular
   1-Nonadecanoylglycerophosphocholine, Sn1-Lpc (19:0) [extracellular] => 1-Nonadecanoylglycerophosphocholine, Sn1-Lpc (19:0) [cytoplasm]

5341. Transport of 1-NoNADecanoylglycerophosphocholine, Sn1-Lpc (19:0)
   ATP [cytoplasm] + H2O [cytoplasm] + 1-Nonadecanoylglycerophosphocholine, Sn1-Lpc (19:0) [cytoplasm] + 5.01557 prot_Q8BPY1 [cytoplasm] => ADP [cytoplasm] + H+ [cytoplasm] + 1-Nonadecanoylglycerophosphocholine, Sn1-Lpc (19:0) [extracellular] + Orthophosphate [cytoplasm]
   Genes: Abca1

5342. Transport of 1-NoNADecanoylglycerophosphocholine, Sn1-Lpc (19:0)
   ATP [cytoplasm] + H2O [cytoplasm] + 1-Nonadecanoylglycerophosphocholine, Sn1-Lpc (19:0) [cytoplasm] + 0.216644 prot_A0A494B9Z8 [cytoplasm] => ADP [cytoplasm] + H+ [cytoplasm] + 1-Nonadecanoylglycerophosphocholine, Sn1-Lpc (19:0) [extracellular] + Orthophosphate [cytoplasm]
   Genes: Atp8b1

5343. Transport of 1-NoNADecanoylglycerophosphocholine, Sn1-Lpc (19:0)
   ATP [cytoplasm] + H2O [cytoplasm] + 1-Nonadecanoylglycerophosphocholine, Sn1-Lpc (19:0) [cytoplasm] + 0.429053 prot_E9Q114 [cytoplasm] => ADP [cytoplasm] + H+ [cytoplasm] + 1-Nonadecanoylglycerophosphocholine, Sn1-Lpc (19:0) [extracellular] + Orthophosphate [cytoplasm]
   Genes: Atp8b2

5344. Transport of 1-NoNADecanoylglycerophosphocholine, Sn1-Lpc (19:0)
   ATP [cytoplasm] + H2O [cytoplasm] + 1-Nonadecanoylglycerophosphocholine, Sn1-Lpc (19:0) [cytoplasm] + 0.486429 prot_A0A140LHF0 [cytoplasm] => ADP [cytoplasm] + H+ [cytoplasm] + 1-Nonadecanoylglycerophosphocholine, Sn1-Lpc (19:0) [extracellular] + Orthophosphate [cytoplasm]
   Genes: Atp10a

5345. Transport of 1-Eicosenoylglycerophosphocholine (Delta 11) , Sn1-Lpc (20:1)
   ATP [cytoplasm] + H2O [cytoplasm] + 1-Eicosenoylglycerophosphocholine (Delta 11) ,Sn1-Lpc (20:1) [cytoplasm] + 0.44936 prot_Q3TN75 [cytoplasm] => ADP [cytoplasm] + H+ [cytoplasm] + 1-Eicosenoylglycerophosphocholine (Delta 11) ,Sn1-Lpc (20:1) [extracellular] + Orthophosphate [cytoplasm]
   Genes: Abcb4

5346. Transport of 1-Eicosenoylglycerophosphocholine (Delta 11) , Sn1-Lpc (20:1), Vescicular
   1-Eicosenoylglycerophosphocholine (Delta 11) ,Sn1-Lpc (20:1) [extracellular] => 1-Eicosenoylglycerophosphocholine (Delta 11) ,Sn1-Lpc (20:1) [cytoplasm]

5347. Transport of 1-Eicosenoylglycerophosphocholine (Delta 11) , Sn1-Lpc (20:1)
   ATP [cytoplasm] + H2O [cytoplasm] + 1-Eicosenoylglycerophosphocholine (Delta 11) ,Sn1-Lpc (20:1) [cytoplasm] + 5.01557 prot_Q8BPY1 [cytoplasm] => ADP [cytoplasm] + H+ [cytoplasm] + 1-Eicosenoylglycerophosphocholine (Delta 11) ,Sn1-Lpc (20:1) [extracellular] + Orthophosphate [cytoplasm]
   Genes: Abca1

5348. Transport of 1-Eicosenoylglycerophosphocholine (Delta 11) , Sn1-Lpc (20:1)
   ATP [cytoplasm] + H2O [cytoplasm] + 1-Eicosenoylglycerophosphocholine (Delta 11) ,Sn1-Lpc (20:1) [cytoplasm] + 0.216644 prot_A0A494B9Z8 [cytoplasm] => ADP [cytoplasm] + H+ [cytoplasm] + 1-Eicosenoylglycerophosphocholine (Delta 11) ,Sn1-Lpc (20:1) [extracellular] + Orthophosphate [cytoplasm]
   Genes: Atp8b1

5349. Transport of 1-Eicosenoylglycerophosphocholine (Delta 11) , Sn1-Lpc (20:1)
   ATP [cytoplasm] + H2O [cytoplasm] + 1-Eicosenoylglycerophosphocholine (Delta 11) ,Sn1-Lpc (20:1) [cytoplasm] + 0.429053 prot_E9Q114 [cytoplasm] => ADP [cytoplasm] + H+ [cytoplasm] + 1-Eicosenoylglycerophosphocholine (Delta 11) ,Sn1-Lpc (20:1) [extracellular] + Orthophosphate [cytoplasm]
   Genes: Atp8b2

5350. Transport of 1-Eicosenoylglycerophosphocholine (Delta 11) , Sn1-Lpc (20:1)
   ATP [cytoplasm] + H2O [cytoplasm] + 1-Eicosenoylglycerophosphocholine (Delta 11) ,Sn1-Lpc (20:1) [cytoplasm] + 0.486429 prot_A0A140LHF0 [cytoplasm] => ADP [cytoplasm] + H+ [cytoplasm] + 1-Eicosenoylglycerophosphocholine (Delta 11) ,Sn1-Lpc (20:1) [extracellular] + Orthophosphate [cytoplasm]
   Genes: Atp10a

5351. Transport of 1-Dihomo-Linolenoylglycerophosphocholine (20:3, Delta 8, 11, 14), Lysopc A C20:3
   ATP [cytoplasm] + H2O [cytoplasm] + 1-Dihomo-Linolenoylglycerophosphocholine (20:3, Delta 8, 11, 14), Lysopc A C20:3 [cytoplasm] + 0.44936 prot_Q3TN75 [cytoplasm] => ADP [cytoplasm] + H+ [cytoplasm] + 1-Dihomo-Linolenoylglycerophosphocholine (20:3, Delta 8, 11, 14), Lysopc A C20:3 [extracellular] + Orthophosphate [cytoplasm]
   Genes: Abcb4

5352. Transport of 1-Dihomo-Linolenoylglycerophosphocholine (20:3, Delta 8, 11, 14), Lysopc A C20:3, Vescicular
   1-Dihomo-Linolenoylglycerophosphocholine (20:3, Delta 8, 11, 14), Lysopc A C20:3 [extracellular] => 1-Dihomo-Linolenoylglycerophosphocholine (20:3, Delta 8, 11, 14), Lysopc A C20:3 [cytoplasm]

5353. Transport of 1-Dihomo-Linolenoylglycerophosphocholine (20:3, Delta 8, 11, 14), Lysopc A C20:3
   ATP [cytoplasm] + H2O [cytoplasm] + 1-Dihomo-Linolenoylglycerophosphocholine (20:3, Delta 8, 11, 14), Lysopc A C20:3 [cytoplasm] + 5.01557 prot_Q8BPY1 [cytoplasm] => ADP [cytoplasm] + H+ [cytoplasm] + 1-Dihomo-Linolenoylglycerophosphocholine (20:3, Delta 8, 11, 14), Lysopc A C20:3 [extracellular] + Orthophosphate [cytoplasm]
   Genes: Abca1

5354. Transport of 1-Dihomo-Linolenoylglycerophosphocholine (20:3, Delta 8, 11, 14), Lysopc A C20:3
   ATP [cytoplasm] + H2O [cytoplasm] + 1-Dihomo-Linolenoylglycerophosphocholine (20:3, Delta 8, 11, 14), Lysopc A C20:3 [cytoplasm] + 0.216644 prot_A0A494B9Z8 [cytoplasm] => ADP [cytoplasm] + H+ [cytoplasm] + 1-Dihomo-Linolenoylglycerophosphocholine (20:3, Delta 8, 11, 14), Lysopc A C20:3 [extracellular] + Orthophosphate [cytoplasm]
   Genes: Atp8b1

5355. Transport of 1-Dihomo-Linolenoylglycerophosphocholine (20:3, Delta 8, 11, 14), Lysopc A C20:3
   ATP [cytoplasm] + H2O [cytoplasm] + 1-Dihomo-Linolenoylglycerophosphocholine (20:3, Delta 8, 11, 14), Lysopc A C20:3 [cytoplasm] + 0.429053 prot_E9Q114 [cytoplasm] => ADP [cytoplasm] + H+ [cytoplasm] + 1-Dihomo-Linolenoylglycerophosphocholine (20:3, Delta 8, 11, 14), Lysopc A C20:3 [extracellular] + Orthophosphate [cytoplasm]
   Genes: Atp8b2

5356. Transport of 1-Dihomo-Linolenoylglycerophosphocholine (20:3, Delta 8, 11, 14), Lysopc A C20:3
   ATP [cytoplasm] + H2O [cytoplasm] + 1-Dihomo-Linolenoylglycerophosphocholine (20:3, Delta 8, 11, 14), Lysopc A C20:3 [cytoplasm] + 0.486429 prot_A0A140LHF0 [cytoplasm] => ADP [cytoplasm] + H+ [cytoplasm] + 1-Dihomo-Linolenoylglycerophosphocholine (20:3, Delta 8, 11, 14), Lysopc A C20:3 [extracellular] + Orthophosphate [cytoplasm]
   Genes: Atp10a